Organism: Homo sapiens
Category: Metabolite Pathway / Metabolic

Description
A triglyceride (TG, triacylglycerol, TAG, or triacylglyceride) is an ester derived from glycerol and three fatty acids. Triglycerides are the main constituents of body fat in humans and other animals, as well as vegetable fat. They are also present in the blood to enable the bidirectional transference of adipose fat and blood glucose from the liver, and are a major component of human skin oils. (Wikipedia) De novo biosynthesis of triglycerides is also known as the phosphatidic acid pathway, and it is mainly associated with the liver and adipose tissue. All membrane-localized enzymes are coloured dark green in the image. First, dihydroxyacetone phosphate (or glycerone phosphate) from glycolysis is used by the cytosolic enzyme glycerol-3-phosphate dehydrogenase [NAD(+)] to synthesize sn-glycerol 3-phosphate. Second, the mitochondrial outer membrane enzyme glycerol-3-phosphate acyltransferase esterifies an acyl-group to the sn-1 position of sn-glycerol 3-phosphate to form 1-acyl-sn-glycerol 3-phosphate (lysophosphatidic acid or LPA). The next three steps are localized to the endoplasmic reticulum membrane. The enzyme 1-acyl-sn-glycerol-3-phosphate acyltransferase converts LPA into phosphatidic acid (1,2-diacyl-sn-glycerol 3-phosphate) by esterifying an acyl-group to the sn-2 position of the glycerol backbone. Next, magnesium-dependent phosphatidate phosphatase catalyzes the conversion of phosphatidic acid into diacylglycerol. Last, the enzyme diacylglycerol O-acyltransferase synthesizes triacylglycerol from diacylglycerol and a fatty acyl-CoA.

Reactions
1. NADH + Dihydroxyacetone phosphate + Hydrogen Ion => NAD + Glycerol 3-phosphate; catalysed by Glycerol-3-phosphate dehydrogenase [NAD(+)], cytoplasmic (GPD1)
2. Octanoyl-CoA + Glycerol 3-phosphate => Coenzyme A + LPA(8:0/0:0); catalysed by Glycerol-3-phosphate acyltransferase 1, mitochondrial (GPAM)
3. LPA(8:0/0:0) + Tridecanoyl-CoA => Coenzyme A + PA(8:0/13:0); catalysed by 1-acyl-sn-glycerol-3-phosphate acyltransferase alpha (AGPAT1)
4. Water + PA(8:0/13:0) => DG(8:0/13:0/0:0) + Phosphate; catalysed by Phosphatidate phosphatase LPIN1 (LPIN1)
5. DG(8:0/13:0/0:0) + Tetradecanoyl-CoA => Coenzyme A + TG(8:0/13:0/14:0); catalysed by Diacylglycerol O-acyltransferase 1 (DGAT1)

Linked pathways
Glycolysis via Dihydroxyacetone phosphate

Proteins
Glycerol-3-phosphate acyltransferase 1, mitochondrial (GPAM, Q9HCL2); Glycerol-3-phosphate dehydrogenase [NAD(+)], cytoplasmic (GPD1, P21695); 1-acyl-sn-glycerol-3-phosphate acyltransferase alpha (AGPAT1, Q99943); Diacylglycerol O-acyltransferase 1 (DGAT1, O75907); Phosphatidate phosphatase LPIN1 (LPIN1, Q14693)

Metabolites
Coenzyme A; DG(8:0/13:0/0:0); Dihydroxyacetone phosphate; Glycerol 3-phosphate; Hydrogen Ion; LPA(8:0/0:0); NAD; NADH; Octanoyl-CoA; PA(8:0/13:0); Phosphate; TG(8:0/13:0/14:0); Tetradecanoyl-CoA; Tridecanoyl-CoA; Water

References
PMID 18238778, PMID 21873652, PMID 16214399, PMID 8944226, PMID 24549054, PMID 7772607, PMID 14702039, PMID 17974005

Pathway: De Novo Triacylglycerol Biosynthesis TG(8:0/13:0/14:0) (SMP0026679, PW027554)